Pathway: Butanoate metabolism - Bacillus amyloliquefaciens LL3
KEGG pathway bql00650
Organism: Bacillus amyloliquefaciens LL3 (Prokaryotes > Bacteria > Bacilli > Bacillus)
Genes are placed on KEGG's reference pathway by orthology. The organism may not use every step.
Class: Metabolism > Carbohydrate metabolism

[GABA (gamma-Aminobutyrate) shunt (module M00027, partly present)]
1) L-Glutamate => 4-Aminobutanoate. Reaction R00261. No gene is listed for this step.
2) 4-Aminobutanoate <=> Succinate semialdehyde. 4-Aminobutanoate + 2-Oxoglutarate <=> Succinate semialdehyde + L-Glutamate (R01648, EC 2.6.1.19). Catalysed by 4-aminobutyrate aminotransferase / (S)-3-amino-2-methylpropionate transaminase / 5-aminovalerate transaminase: gabT (LL3_00373).
3) Succinate semialdehyde => Succinate. Succinate semialdehyde + NAD+ + H2O <=> Succinate + NADH + H+ (R00713, EC 1.2.1.16). Catalysed by succinate-semialdehyde dehydrogenase / glutarate-semialdehyde dehydrogenase: gabD (LL3_00374). Alternatively: Succinate semialdehyde + NADP+ + H2O <=> Succinate + NADPH + H+ (R00714, EC 1.2.1.16, 1.2.1.79). Catalysed by succinate-semialdehyde dehydrogenase / glutarate-semialdehyde dehydrogenase: gabD.

[Ketone body biosynthesis, acetyl-CoA => acetoacetate/3-hydroxybutyrate/acetone (module M00088, partly present)]
1) Acetyl-CoA <=> Acetoacetyl-CoA. 2 Acetyl-CoA <=> CoA + Acetoacetyl-CoA (R00238, EC 2.3.1.9). Catalysed by acetyl-CoA C-acetyltransferase: yhfS (LL3_01121), mmgA (LL3_02603).
2) Acetoacetyl-CoA + Acetyl-CoA => (S)-3-Hydroxy-3-methylglutaryl-CoA. Reaction R01978. No gene is listed for this step.
3) (S)-3-Hydroxy-3-methylglutaryl-CoA => Acetoacetate + Acetyl-CoA. (S)-3-Hydroxy-3-methylglutaryl-CoA <=> Acetyl-CoA + Acetoacetate (R01360, EC 4.1.3.4). Catalysed by hydroxymethylglutaryl-CoA lyase: yngG (LL3_02020).
4) Acetoacetate <=> (R)-3-Hydroxybutanoate. (R)-3-Hydroxybutanoate + NAD+ <=> Acetoacetate + NADH + H+ (R01361, EC 1.1.1.30). Catalysed by 3-hydroxybutyrate dehydrogenase: yxjF (LL3_02006).
5) From the product of step 3: Acetoacetate => Acetone. Reaction R01366. No gene is listed for this step.

[Further reactions]
- Acetoacetate <=> Acetoacetyl-CoA. Succinyl-CoA + Acetoacetate <=> Succinate + Acetoacetyl-CoA (R00410, EC 2.8.3.5). Catalysed by 3-oxoacid CoA-transferase subunit A: scoA (LL3_02008); 3-oxoacid CoA-transferase subunit B: scoB (LL3_02007).
- Acetoacetyl-CoA <=> Acetoacetate. Acetoacetyl-CoA + Acetate <=> Acetoacetate + Acetyl-CoA (R01359, EC 2.8.3.8). Catalysed by acetate CoA/acetoacetate CoA-transferase alpha subunit: yodS (LL3_02155); acetate CoA/acetoacetate CoA-transferase beta subunit: yodR (LL3_02154).
- Succinate <=> Fumarate. Quinone + Succinate <=> Hydroquinone + Fumarate (R02164, EC 1.3.5.1). Catalysed by succinate dehydrogenase flavoprotein subunit: sdhA (LL3_02932); succinate dehydrogenase iron-sulfur subunit: sdhB (LL3_02931); succinate dehydrogenase cytochrome b subunit: sdhC (LL3_02933).
- (R)-Malate <=> Pyruvate. (R)-Malate + NAD+ <=> Pyruvate + CO2 + NADH + H+ (R00215, EC 1.1.1.83). Catalysed by tartrate dehydrogenase/decarboxylase / D-malate dehydrogenase: ycsA (LL3_00541).
- Pyruvate => (S)-2-Acetolactate. (S)-2-Acetolactate + CO2 <=> 2 Pyruvate (R00226, EC 2.2.1.6). Catalysed by acetolactate synthase I/II/III large subunit: ilvB (LL3_02918), alsS (LL3_03742); acetolactate synthase I/III small subunit: ilvH (LL3_02917).
- (S)-2-Acetolactate => (R)-Acetoin. (S)-2-Acetolactate <=> (R)-Acetoin + CO2 (R02948, EC 4.1.1.5). Catalysed by acetolactate decarboxylase: alsD (LL3_03741).
- (R)-Acetoin <=> (R,R)-Butane-2,3-diol. (R,R)-Butane-2,3-diol + NAD+ <=> (R)-Acetoin + NADH + H+ (R02946, EC 1.1.1.4). Catalysed by (R,R)-butanediol dehydrogenase / meso-butanediol dehydrogenase / diacetyl reductase: gutB (LL3_00159), bdhA (LL3_00661), gutB (LL3_01924).
- Diacetyl => (R)-Acetoin. (R)-Acetoin + NAD+ <=> Diacetyl + NADH + H+ (R02855, EC 1.1.1.303). Catalysed by (R,R)-butanediol dehydrogenase / meso-butanediol dehydrogenase / diacetyl reductase: gutB, bdhA.
- Butanoyl-CoA <=> Butanoylphosphate. Butanoyl-CoA + Orthophosphate <=> CoA + Butanoylphosphate (R01174, EC 2.3.1.19). Catalysed by phosphate butyryltransferase: ptb (LL3_02595).
- Butanoyl-CoA <=> Butanoic acid. Butanoyl-CoA + Acetate <=> Butanoic acid + Acetyl-CoA (R01179, EC 2.8.3.8). Catalysed by acetate CoA/acetoacetate CoA-transferase alpha subunit: yodS; acetate CoA/acetoacetate CoA-transferase beta subunit: yodR.
- Butanoic acid <=> Butanoylphosphate. ATP + Butanoic acid <=> ADP + Butanoylphosphate (R01688, EC 2.7.2.7). Catalysed by butyrate kinase: buk (LL3_02593).
- Crotonoyl-CoA <=> (S)-3-Hydroxybutanoyl-CoA. (S)-3-Hydroxybutanoyl-CoA <=> Crotonoyl-CoA + H2O (R03026, EC 4.2.1.150). Catalysed by short-chain-enoyl-CoA hydratase: yngF (LL3_02019).
- (S)-3-Hydroxybutanoyl-CoA <=> Acetoacetyl-CoA. (S)-3-Hydroxybutanoyl-CoA + NAD+ <=> Acetoacetyl-CoA + NADH + H+ (R01975, EC 1.1.1.35). Catalysed by 3-hydroxyacyl-CoA dehydrogenase: fadN (LL3_03404).
- (S)-3-Hydroxybutanoyl-CoA <=> Acetoacetyl-CoA. (S)-3-Hydroxybutanoyl-CoA + NADP+ <=> Acetoacetyl-CoA + NADPH + H+ (R01976, EC 1.1.1.157). Catalysed by 3-hydroxybutyryl-CoA dehydrogenase: mmgB (LL3_02602).
- meso-2,3-Butanediol <=> (S)-Acetoin. meso-2,3-Butanediol + NAD+ <=> (S)-Acetoin + NADH + H+ (R10504, EC 1.1.1.-). Catalysed by (R,R)-butanediol dehydrogenase / meso-butanediol dehydrogenase / diacetyl reductase: gutB, bdhA.
